Nicotinate and nicotinamide metabolism in Clostridium beijerinckii
Subsystem of KBase model GCF_000833105.2, a genome-scale metabolic model of Clostridium beijerinckii. It holds 14 reactions and 12 genes.
The model file names no subsystems; reactions are grouped by the subsystem or pathway that their identifiers have in BiGG, VMH, KEGG or MetaCyc, so a group may be only a fragment of its pathway.

1. Nicotinamide ribonucleotide phosphohydrolase (rxn01670_c0), EC 3.1.3.5
   H2O + Nicotinamide ribonucleotide → Phosphate + N-Ribosylnicotinamide  (cytosol)
   Genes: LF65_RS03465

2. N-Ribosylnicotinamide:orthophosphate ribosyltransferase (rxn01646_c0), EC 2.4.2.1
   Phosphate + N-Ribosylnicotinamide ⇌ H+ + Nicotinamide + Ribose 1-phosphate  (cytosol)
   Genes: LF65_RS22685 and LF65_RS17020

3. nicotinamide-D-ribonucleotide:diphosphate phospho-alpha-D-ribosyltransferase (rxn00941_c0), EC 2.4.2.12
   PPi + Nicotinamide ribonucleotide ⇌ PRPP + Nicotinamide  (cytosol)
   Genes: LF65_RS11375

4. Nicotinate-nucleotide:pyrophosphate phosphoribosyltransferase (carboxylating) (rxn02402_c0), EC 2.4.2.19
   H+ + PRPP + Quinolinate → CO2 + PPi + Nicotinate ribonucleotide  (cytosol)
   Genes: LF65_RS04305

5. Nicotinate D-ribonucleotide phosphohydrolase (rxn02400_c0), EC 3.1.3.5
   H2O + Nicotinate ribonucleotide → Phosphate + Nicotinate D-ribonucleoside  (cytosol)
   Genes: LF65_RS03465

6. Nicotinate D-ribonucleoside:orthophosphate ribosyltransferase (rxn01647_c0), EC 2.4.2.1
   Phosphate + Nicotinate D-ribonucleoside ⇌ H+ + Niacin + Ribose 1-phosphate  (cytosol)
   Genes: LF65_RS22685 and LF65_RS17020

7. Nicotinate D-ribonucleotide:diphosphate phosphoribosyltransferase (rxn01265_c0), EC 2.4.2.11
   PPi + Nicotinate ribonucleotide ⇌ PRPP + Niacin  (cytosol)
   Genes: LF65_RS07190

8. ATP:nicotinamide-nucleotide adenylyltransferase (rxn02155_c0), EC 2.7.7.1, 2.7.7.18
   ATP + Nicotinate ribonucleotide ⇌ PPi + Deamido-NAD  (cytosol)
   Genes: LF65_RS02880

9. Deamido-NAD+:L-glutamine amido-ligase (AMP-forming) (rxn00190_c0), EC 6.3.5.1
   H2O + ATP + L-Glutamine + Deamido-NAD → NAD + PPi + AMP + L-Glutamate + 2 H+  (cytosol)
   Genes: LF65_RS05385

10. deamido-NAD+:ammonia ligase (AMP-forming) (rxn00138_c0), EC 6.3.1.5, 6.3.5.1
   ATP + NH3 + Deamido-NAD → NAD + PPi + AMP + 2 H+  (cytosol)
   Genes: LF65_RS05385

11. Nicotinamide amidohydrolase (rxn00938_c0), EC 3.5.1.19, 3.5.1.4
   H2O + Nicotinamide → NH3 + Niacin  (cytosol)
   Genes: LF65_RS11370

12. ATP:NAD+ 2'-phosphotransferase (rxn00077_c0), EC 2.7.1.23
   ATP + NAD ⇌ NADP + ADP + H+  (cytosol)
   Genes: LF65_RS09085

13. L-aspartate:oxygen oxidoreductase (rxn00338_c0), EC 1.4.3.16
   O2 + L-Aspartate → H2O2 + H+ + Iminoaspartate  (cytosol)
   Genes: LF65_RS04300

14. glycerone phosphate:iminosuccinate alkyltransferase (cyclizing) (rxn02988_c0), EC 2.5.1.72
   Glycerone-phosphate + Iminoaspartate → 2 H2O + Phosphate + Quinolinate  (cytosol)
   Genes: LF65_RS04295

Genes: LF65_RS04295, LF65_RS03465, LF65_RS05385, LF65_RS04305, LF65_RS11375, LF65_RS11370, LF65_RS02880, LF65_RS22685, LF65_RS17020, LF65_RS07190, LF65_RS09085, LF65_RS04300